One subsystem of 28188.26 (emmamglass/Bacterial_Pathogens_GENRE_Database), a genome-scale metabolic model of Capnocytophaga canimorsus: 5 reactions and 6 genes.
The model file names no subsystems; reactions are grouped by the subsystem or pathway that their identifiers have in BiGG, VMH, KEGG or MetaCyc, so a group may be only a fragment of its pathway.
The model names genes by KEGG entries, such as ccm:Ccan_01650. These are probably homologs, not this organism's own genes.

1. glycine oxidase, EC 1.4.3.19
   Glycine => Iminoglycine + 2 H+  (cytosol)
   Genes: ccm:Ccan_01650

2. 1-Deoxy-D-Xylulose-5-Phosphate Synthase, EC 2.2.1.7
   Pyruvate + H+ + Glyceraldehyde3-phosphate => 1-deoxy-D-xylulose5-phosphate + CO2  (cytosol)
   Genes: ccm:Ccan_18650

3. Rxnqt-4191.D, EC 3.1.3.-, 3.1.3.100, 3.1.3.2
   Thiamine phosphate + H2O => Thiamin + Phosphate + H+  (cytosol)
   Genes: ccm:Ccan_02190 or psuu:Psuf_007680 or ccm:Ccan_15370

4. Thiamin Diphosphate Phosphohydrolase, EC 3.6.1.15
   H2O + TPP <=> Phosphate + H+ + Thiamine phosphate  (cytosol)
   Genes: ccm:Ccan_02190 or psuu:Psuf_007680

5. ATP:thiamin-phosphate phosphotransferase, EC 2.7.4.16
   ATP + Thiamine phosphate => ADP + TPP  (cytosol)
   Genes: ccm:Ccan_23540

Subsystem: Thiamine metabolism